Path2Models BMID000000140296: Fatty acid elongation
Organism: Paludibacter propionicigenes (strain DSM 17365 / JCM 13257 / WB4)
2 reactions and 5 genes.
The model assigns no subsystems; reactions are grouped by the KEGG pathway of their KEGG reaction, so a group may be only a fragment of its pathway. Arrows are two-way because the pipeline did not curate directions.

- H2O + palmitoyl-CoA <-> H(+) + palmitate + CoA in the intracellular. Palmitoyl-CoA hydrolase (EC 3.1.2.2, 3.1.2.22), encoded by Palpr_0827 or Palpr_1211 or Palpr_2153 or Palpr_2403 or Palpr_2908. KEGG R01274.
- H2O + trans-dec-2-enoyl-CoA <-> (S)-3-hydroxydecanoyl-CoA in the intracellular. (S)-Hydroxydecanoyl-CoA hydro-lyase (EC 4.2.1.17, 4.2.1.74), no gene assigned. KEGG R04744.